One subsystem of AGORA2 Enterococcus faecalis TX0645, a genome-scale metabolic model of Enterococcus faecalis TX0645, version 2.01: 13 reactions and 21 genes.

1. 1,4-beta-D-Glucan glucohydrolase, EC 3.2.1.21
   cellobiose + Water => 2 D-glucose  (cytosol)
   Genes: WP_010708657.1 or HMPREF9513_RS08310 or HMPREF9513_RS05785 or HMPREF9513_RS18445 or HMPREF9513_RS08285
   MetaNetX MNXR6106

2. D Glucose 1 phosphate D glucose 1 phosphate 6 phosphotransferase
   2 D-Glucose 1-phosphate + proton <=> Alpha-D-Glucose 1,6-bisphosphate + D-glucose  (cytosol)
   Genes: WP_002385349.1
   MetaNetX MNXR93696

3. beta-glucosidase (methyl-alpha-D-glucoside), EC 3.2.1.21
   Water + alpha-Methyl-D-glucoside <=> D-glucose + methanol  (cytosol)
   Genes: HMPREF9513_RS08285 or HMPREF9513_RS18445 or HMPREF9513_RS05785 or HMPREF9513_RS08310 or WP_010708657.1
   MetaNetX MNXR94312

4. beta-glucosidase, EC 3.2.1.21
   Water + beta-Methylglucoside <=> D-glucose + methanol  (cytosol)
   Genes: HMPREF9513_RS18445 or HMPREF9513_RS08285 or HMPREF9513_RS05785 or HMPREF9513_RS08310 or WP_010708657.1
   MetaNetX MNXR94313

5. Maltose phosphorylase, EC 2.4.1.8
   Maltose + hydrogenphosphate <=> beta D-Glucose 1-phosphate + D-glucose  (cytosol)
   Genes: unknown gene and (HMPREF9513_RS06120 or WP_002388931.1)
   MetaNetX MNXR93724

6. alpha,alpha-Trehalose:orthophosphate beta-D-glucosyltransferase, EC 2.4.1.64
   hydrogenphosphate + Trehalose <=> beta D-Glucose 1-phosphate + D-glucose  (cytosol)
   Genes: unknown gene and (HMPREF9513_RS06120 or WP_002388931.1)
   MetaNetX MNXR93767

7. Sucrose:sucrose 1F-beta-D-fructosyltransferase
   2 Sucrose <=> 1F-beta-D-Fructosylsucrose + D-glucose  (cytosol)
   Genes: HMPREF9513_RS06935 or WP_002356538.1

8. beta-fructofuranosidase, EC 3.2.1.26
   Water + Sucrose 6-phosphate => D-Fructose + D-Glucose 6-phosphate  (cytosol)
   MetaNetX MNXR82862

9. trehalose 6-phosphate:phosphate b-D-glucosyltransferase, EC 2.4.1.216
   hydrogenphosphate + alpha,alpha-Trehalose 6-phosphate <=> D-Glucose 1-phosphate + D-Glucose 6-phosphate  (cytosol)
   Genes: HMPREF9513_RS14780
   MetaNetX MNXR70913

10. 3 phospho D glyceroyl phosphate alpha D glucose 1 phosphate 6 phosphotransferase
   3-Phospho-D-glyceroyl phosphate + D-Glucose 1-phosphate => 3-Phospho-D-glycerate + Alpha-D-Glucose 1,6-bisphosphate  (cytosol)
   Genes: HMPREF9513_RS17510

11. Alpha-Glucosidase, EC 3.2.1.20
   Water + Maltose => 2 D-glucose  (cytosol)
   Genes: (WP_002389053.1 or WP_002389169.1 or HMPREF9513_RS19385 or WP_002389254.1) or WP_002409456.1
   KEGG R00028; MetaNetX MNXR101350

12. maltose-6-phosphate hydrolase, EC 3.2.1.122
   Water + Maltose 6-phosphate => D-Glucose 6-phosphate + D-glucose  (cytosol)
   MetaNetX MNXR93691

13. maltose O-acetyltransferase, EC 2.3.1.79
   Acetyl-CoA + Maltose <=> Acetyl-maltose + Coenzyme A  (cytosol)
   Genes: HMPREF9513_RS07445 or WP_002363448.1 or HMPREF9513_RS05070 or HMPREF9513_RS17200
   MetaNetX MNXR3392

Subsystem: Starch and sucrose metabolism